One subsystem of EMBL GEMs Anaerococcus vaginalis PH9, a genome-scale metabolic model of Anaerococcus vaginalis PH9: 70 reactions and 35 genes.
The model file names no subsystems; reactions are grouped by the subsystem or pathway that their identifiers have in BiGG, VMH, KEGG or MetaCyc, so a group may be only a fragment of its pathway.

- 5-amino-1-(5-phospho-D-ribosyl)imidazole + H2O + NAD+ → 4-Amino-2-methyl-5-phosphomethylpyrimidine + 2 Formate + 3 H+ + NADH in the cytosol. 4-amino-2-methyl-5-phosphomethylpyrimidine synthetase, encoded by WP_026064990.1.
- 4-Amino-2-methyl-5-phosphomethylpyrimidine + ATP → 2-Methyl-4-amino-5-hydroxymethylpyrimidine diphosphate + ADP in the cytosol. Phosphomethylpyrimidine kinase (EC 2.7.4.7), encoded by WP_019116411.1.
- 2-Methyl-4-amino-5-hydroxymethylpyrimidine diphosphate + H2O → 4-Amino-2-methyl-5-phosphomethylpyrimidine + H+ + Phosphate in the cytosol. 2-Methyl-4-amino-5-hydroxymethylpyrimidine diphosphatase, encoded by WP_019116994.1 or WP_019117042.1.
- 2-Methyl-4-amino-5-hydroxymethylpyrimidine diphosphate + 4-Methyl-5-(2-phosphoethyl)-thiazole + H+ → Diphosphate + Thiamin monophosphate in the cytosol. Thiamine-phosphate diphosphorylase (EC 2.5.1.3), no gene assigned.
- ATP + Thiamin monophosphate → ADP + Thiamine diphosphate in the cytosol. Thiamine-phosphate kinase (EC 2.7.4.16), no gene assigned.
- L-Aspartate + H+ → Beta-Alanine + CO2 in the cytosol. Aspartate 1-decarboxylase (EC 4.1.1.15), encoded by WP_019117060.1.
- Beta-Alanine + ATP + (R)-Pantoate → AMP + H+ + (R)-Pantothenate + Diphosphate in the cytosol. Pantothenate synthase (EC 6.3.2.1), encoded by WP_019117061.1.
- ATP + (R)-Pantothenate → D-4'-Phosphopantothenate + ADP + H+ in the cytosol. Pantothenate kinase (EC 2.7.1.33), no gene assigned.
- D-4'-Phosphopantothenate + CTP + L-Cysteine → N-((R)-4-Phosphopantothenoyl)-L-cysteine + CMP + H+ + Diphosphate in the cytosol. Phosphopantothenate-cysteine ligase (EC 6.3.2.5), encoded by WP_019115820.1.
- N-((R)-4-Phosphopantothenoyl)-L-cysteine + H+ → CO2 + Pantetheine 4'-phosphate in the cytosol. Phosphopantothenoylcysteine decarboxylase (EC 4.1.1.36), encoded by WP_019115820.1.
- ATP + H+ + Pantetheine 4'-phosphate → Dephospho-CoA + Diphosphate in the cytosol. Pantetheine-phosphate adenylyltransferase (EC 2.7.7.3), no gene assigned.
- ATP + Dephospho-CoA → ADP + CoA + H+ in the cytosol. Dephospho-CoA kinase (EC 2.7.1.24), encoded by WP_019116164.1.
- Dethiobiotin + 2 Sulfur ⇌ Biotin + Hydrogen sulfide in the cytosol. Biotin synthase (EC 2.8.1.6), encoded by WP_019116310.1.
- D-Ribulose 5-phosphate → 3,4-dihydroxy-2-butanone 4-phosphate + Formate + H+ in the cytosol. 3,4-Dihydroxy-2-butanone-4-phosphate synthase (EC 4.1.99.12), encoded by WP_019115703.1.
- 4-(1-D-Ribitylamino)-5-aminouracil + 3,4-dihydroxy-2-butanone 4-phosphate → 6,7-Dimethyl-8-(1-D-ribityl)lumazine + 2 H2O + Phosphate in the cytosol. Riboflavin synthase (EC 2.5.1.78), encoded by ribH [WP_004838691_1].
- 2 6,7-Dimethyl-8-(1-D-ribityl)lumazine → 4-(1-D-Ribitylamino)-5-aminouracil + Riboflavin in the cytosol. Riboflavin synthase (EC 2.5.1.9), encoded by ribH [WP_004838691_1].
- ATP + Riboflavin → ADP + FMN + H+ in the cytosol. Riboflavin kinase (EC 2.7.1.26), no gene assigned.
- ATP + FMN + H+ → FAD + Diphosphate in the cytosol. FMN adenylyltransferase (EC 2.7.7.2), no gene assigned.
- 2,3-dihydroxybenzoylserine + H2O → 2,3-Dihydroxybenzoate + L-Serine in the cytosol. 2,3-dihydroxybenzoylserine hydrolase, no gene assigned.
- 2,3-Dihydroxybenzoate + ATP + H+ → (2,3-Dihydroxybenzoyl)adenylate + Diphosphate in the cytosol. 2,3-dihydroxybenzoate adenylate synthase (EC 2.7.7.58), encoded by WP_019117152.1.
- 3 (2,3-Dihydroxybenzoyl)adenylate + 3 L-seryl-AMP → 6 AMP + Enterochelin + 9 H+ in the cytosol. Enterochelin synthase, no gene assigned.
- ATP + H+ + L-Serine ⇌ Diphosphate + L-seryl-AMP in the cytosol. (L-seryl)adenylate synthase, no gene assigned.
- Dihydroneopterin ⇌ 6-hydroxymethyl dihydropterin + Glycolaldehyde in the cytosol. Dihydroneopterin aldolase reversible (EC 4.1.2.25), encoded by WP_019116278.1.
- 6-hydroxymethyl dihydropterin + ATP → 6-hydroxymethyl-dihydropterin pyrophosphate + AMP + H+ in the cytosol. 6-hydroxymethyl-dihydropterin pyrophosphokinase (EC 2.7.6.3), no gene assigned.
- 4-Aminobenzoate + 6-hydroxymethyl-dihydropterin pyrophosphate → Dihydropteroate + Diphosphate in the cytosol. Dihydropteroate synthase (EC 2.5.1.15), no gene assigned.
- ATP + Dihydropteroate + L-Glutamate → ADP + 7,8-Dihydrofolate + H+ + Phosphate in the cytosol. Dihydrofolate synthase (EC 6.3.2.17), encoded by WP_019115724.1.
- 7,8-Dihydrofolate + H+ + NADPH ⇌ NADP+ + 5,6,7,8-Tetrahydrofolate in the cytosol. Dihydrofolate reductase (EC 1.5.1.3), encoded by WP_019116279.1.
- Glyceraldehyde 3-phosphate + H+ + Pyruvate → CO2 + 1-deoxy-D-xylulose 5-phosphate in the cytosol. 1-deoxy-D-xylulose 5-phosphate synthase (EC 2.2.1.7), no gene assigned.
- 1-deoxy-D-xylulose 5-phosphate + H+ + NADPH → 2-C-methyl-D-erythritol 4-phosphate + NADP+ in the cytosol. 1-deoxy-D-xylulose reductoisomerase (EC 1.1.1.267), no gene assigned.
- 2-C-methyl-D-erythritol 4-phosphate + CTP + H+ → 4-(cytidine 5'-diphospho)-2-C-methyl-D-erythritol + Diphosphate in the cytosol. 2-C-methyl-D-erythritol 4-phosphate cytidylyltransferase (EC 2.7.7.60), encoded by WP_019117083.1.
- 4-(cytidine 5'-diphospho)-2-C-methyl-D-erythritol + ATP → 2-phospho-4-(cytidine 5'-diphospho)-2-C-methyl-D-erythritol + ADP + H+ in the cytosol. 4-(cytidine 5'-diphospho)-2-C-methyl-D-erythritol kinase (EC 2.7.1.148), encoded by WP_019116638.1.
- 2-phospho-4-(cytidine 5'-diphospho)-2-C-methyl-D-erythritol → 2-C-methyl-D-erythritol 2,4-cyclodiphosphate + CMP in the cytosol. 2-C-methyl-D-erythritol 2,4-cyclodiphosphate synthase (EC 4.6.1.12), encoded by WP_019117082.1.
- 2-C-methyl-D-erythritol 2,4-cyclodiphosphate + NADH → 1-hydroxy-2-methyl-2-(E)-butenyl 4-diphosphate + H2O + NAD+ in the cytosol. 2C-methyl-D-erythritol 2,4 cyclodiphosphate dehydratase, encoded by WP_026065070.1.
- H+ + 1-hydroxy-2-methyl-2-(E)-butenyl 4-diphosphate + NADH → Dimethylallyl diphosphate + H2O + NAD+ in the cytosol. 1-hydroxy-2-methyl-2-(E)-butenyl 4-diphosphate reductase (dmpp) (EC 1.17.1.2), encoded by WP_019115876.1.
- Dimethylallyl diphosphate + Isopentenyl diphosphate → Geranyl diphosphate + Diphosphate in the cytosol. Dimethylallyltranstransferase (EC 2.5.1.1), encoded by WP_026064986.1.
- Geranyl diphosphate + Isopentenyl diphosphate → Farnesyl diphosphate + Diphosphate in the cytosol. Geranyltranstransferase (EC 2.5.1.10), encoded by WP_026064986.1.
- Farnesyl diphosphate + 5 Isopentenyl diphosphate → All-trans-Octaprenyl diphosphate + 5 Diphosphate in the cytosol. Octaprenyl pyrophosphate synthase (EC 2.5.1.90), no gene assigned.
- 1,4-Dihydroxy-2-naphthoate + H+ + All-trans-Octaprenyl diphosphate → 2-Demethylmenaquinol 8 + CO2 + Diphosphate in the cytosol. 1,4-dihydroxy-2-naphthoate octaprenyltransferase (EC 2.5.1.74), no gene assigned.
- 2-Demethylmenaquinol 8 + S-Adenosyl-L-methionine → S-Adenosyl-L-homocysteine + H+ + Menaquinol 8 in the cytosol. S-adenosylmethione:2-demthylmenaquinole methyltransferase (menaquinone 8) (EC 2.1.1.163), encoded by WP_019115684.1 or WP_019116029.1.
- Farnesyl diphosphate + 8 Isopentenyl diphosphate → 8 Diphosphate + Undecaprenyl diphosphate in the cytosol. Undecaprenyl diphosphate synthase (EC 2.5.1, 2.5.1.31, 2.5.1.), no gene assigned.
- Isopentenyl diphosphate ⇌ Dimethylallyl diphosphate in the cytosol. Isopentenyl-diphosphate D-isomerase (EC 5.3.3.2), encoded by WP_019115941.1 or WP_019116316.1.
- H+ + 1-hydroxy-2-methyl-2-(E)-butenyl 4-diphosphate + NADH → H2O + Isopentenyl diphosphate + NAD+ in the cytosol. 1-hydroxy-2-methyl-2-(E)-butenyl 4-diphosphate reductase (ipdp) (EC 1.17.1.2), encoded by WP_019115876.1.
- ATP + L-Cysteine + 1-deoxy-D-xylulose 5-phosphate + L-Tyrosine → 4-Methyl-5-(2-phosphoethyl)-thiazole + L-Alanine + AMP + CO2 + H+ + H2O + Diphosphate + 4-Hydroxy-benzyl alcohol in the cytosol. Thiazole phosphate synthesis, encoded by WP_019115908.1 or WP_019116686.1.
- FADH2 + 2 Fe3+ → FAD + 2 Fe2+ + 2 H+ in the cytosol. Fe(III) reduction, no gene assigned.
- ATP + GDP → AMP + H+ + Guanosine 3',5'-bis(diphosphate) in the cytosol. GDP diphosphokinase (EC 2.7.6.5), encoded by WP_019115771.1.
- H2O + Guanosine 3',5'-bis(diphosphate) → GDP + Diphosphate in the cytosol. Guanosine-3',5'-bis(diphosphate) 3'-diphosphatase (EC 3.1.7.2), no gene assigned.
- Oxidized glutathione + H+ + NADPH ⇌ 2 Reduced glutathione + NADP+ in the cytosol. Glutathione oxidoreductase (EC 1.8.1.7), no gene assigned.
- GTP + H2O → 2-Amino-4-hydroxy-6-(erythro-1,2,3-trihydroxypropyl)dihydropteridine triphosphate + Formate + H+ in the cytosol. GTP cyclohydrolase I (EC 3.5.4.16), no gene assigned.
- GTP + 3 H2O → 2,5-Diamino-6-(ribosylamino)-4-(3H)-pyrimidinone 5'-phosphate + Formate + 2 H+ + Diphosphate in the cytosol. GTP cyclohydrolase II (25drapp) (EC 3.5.4.25), encoded by WP_019115703.1.
- 2,5-Diamino-6-(ribosylamino)-4-(3H)-pyrimidinone 5'-phosphate + H+ + H2O → 5-Amino-6-(5'-phosphoribosylamino)uracil + Ammonium in the cytosol. Diaminohydroxyphosphoribosylaminopryrimidine deaminase (25drapp) (EC 3.5.4.26), no gene assigned.
- 5-Amino-6-(5'-phosphoribosylamino)uracil + H+ + NADPH → 5-Amino-6-(5'-phosphoribitylamino)uracil + NADP+ in the cytosol. 5-amino-6-(5-phosphoribosylamino)uracil reductase (EC 1.1.1.193), no gene assigned.
- 5-Amino-6-(5'-phosphoribitylamino)uracil + H2O → 4-(1-D-Ribitylamino)-5-aminouracil + Phosphate in the cytosol. Pyrimidine phosphatase (EC 3.1.3.-), no gene assigned.
- ATP + GTP → AMP + Guanosine 3'-diphosphate 5'-triphosphate + H+ in the cytosol. GTP diphosphokinase (EC 2.7.6.5), encoded by WP_019115771.1.
- Guanosine 3'-diphosphate 5'-triphosphate + H2O → GTP + Diphosphate in the cytosol. Guanosine 3'-diphosphate 5'-triphosphate 3'-diphosphatase (EC 3.1.7.2), no gene assigned.
- 4-Amino-5-hydroxymethyl-2-methylpyrimidine + ATP → 4-Amino-2-methyl-5-phosphomethylpyrimidine + ADP + H+ in the cytosol. Hydroxymethylpyrimidine kinase (ATP) (EC 2.7.1.49), encoded by WP_019116411.1.
- 3-Methyl-2-oxobutanoate + H2O + 5,10-Methylenetetrahydrofolate → 2-Dehydropantoate + 5,6,7,8-Tetrahydrofolate in the cytosol. 3-methyl-2-oxobutanoate hydroxymethyltransferase (EC 2.1.2.11), no gene assigned.
- 2-Dehydropantoate + H+ + NADPH → NADP+ + (R)-Pantoate in the cytosol. 2-dehydropantoate 2-reductase (EC 1.1.1.169), encoded by WP_019117039.1.
- ATP + NAD+ → ADP + H+ + NADP+ in the cytosol. NAD kinase (EC 2.7.1.23), encoded by WP_019115736.1.
- H2O + NADP+ → NAD+ + Phosphate in the cytosol. NADP phosphatase (EC 3.1.3.-), no gene assigned.
- ATP + Deamino-NAD+ + Ammonium → AMP + H+ + NAD+ + Diphosphate in the cytosol. NAD synthase (nh3) (EC 6.3.1.5), encoded by WP_019116245.1.
- O-Succinylbenzoyl-CoA → CoA + 1,4-Dihydroxy-2-naphthoate in the cytosol. Naphthoate synthase (EC 4.1.3.36), no gene assigned.
- 5'-Deoxyadenosine + H2O → 5'-deoxyribose + Adenine in the cytosol. 5'-deoxyadenosine nuclosidase, no gene assigned.
- [2Fe-2S] iron-sulfur cluster + S-Adenosyl-L-methionine + Dethiobiotin → [2Fe-1S] desulfurated iron-sulfur cluster + Biotin + 5'-Deoxyadenosine + H+ + L-Methionine in the cytosol. Biotin synthase, no gene assigned.
- [2Fe-1S] desulfurated iron-sulfur cluster + IscS with bound sulfur + IscU scaffold protein → 4 H+ + IscS sulfur acceptor protein + IscU with bound [2Fe-2S] cluster in the cytosol. ISC [2Fe-2S] regeneration, encoded by (WP_019115784.1 and WP_019116654.1) or (WP_019116213.1 and WP_019116654.1).
- L-Cysteine + IscS sulfur acceptor protein → L-Alanine + IscS with bound sulfur in the cytosol. ISC Cysteine desulfuration, encoded by WP_019115784.1 or WP_019116213.1.
- 4 H+ + IscU with bound [2Fe-2S] cluster → [2Fe-2S] iron-sulfur cluster + IscU scaffold protein in the cytosol. ISC [2Fe-2S] Transfer, encoded by (WP_019115784.1 and WP_019116654.1) or (WP_019116213.1 and WP_019116654.1).
- H2O + Pyridoxine 5'-phosphate → Phosphate + Pyridoxine in the cytosol. Pyridoxine 5-phosphate phosphatase (EC 3.1.3.74), encoded by WP_019116249.1.
- ATP + Pyridoxine → ADP + H+ + Pyridoxine 5'-phosphate in the cytosol. Pyridoxine kinase (EC 2.7.1.35), no gene assigned.
- ATP + Pyridoxal → ADP + H+ + Pyridoxal 5'-phosphate in the cytosol. Pyridoxal kinase (EC 2.7.1.35), no gene assigned.
- H2O + Pyridoxal 5'-phosphate → Phosphate + Pyridoxal in the cytosol. Pyridoxal 5-phosphate phosphatase (EC 3.1.3.74), encoded by WP_019116249.1 or WP_019116994.1.

Subsystem: Cofactor and Prosthetic Group Biosynthesis